One subsystem of BiGGr 562_19642, a genome-scale metabolic model of Escherichia coli (genome 562.19642): 246 reactions and 25 genes (part 2 of 2).
The model file names no subsystems; reactions are grouped by the subsystem or pathway that their identifiers have in BiGG, VMH, KEGG or MetaCyc, so a group may be only a fragment of its pathway.

121. Phosphatidylserine syntase (n-C12:0)
   CDP-1,2-didodecanoylglycerol + L-serine => Phosphatidylserine (didodecanoyl, n-C12:0) + cytidine 5'-monophosphate(2-) + hydron  (cytosol)
   Genes: KEBJDGKG_02691

122. CDP-Diacylglycerol pyrophostatase (n-C18:0)
   CDP-1,2-dioctadecanoylglycerol + H2O => 1,2-dioctadecanoyl-sn-glycerol 3-phosphate + cytidine 5'-monophosphate(2-) + 2 hydron  (cytosol)
   Genes: KEBJDGKG_04164

123. CDP-Diacylglycerol pyrophostatase (n-C14:0)
   CDP-1,2-ditetradecanoylglycerol + H2O => cytidine 5'-monophosphate(2-) + 2 hydron + 1,2-dimyrsitoylphosphatidate(2-)  (cytosol)
   Genes: KEBJDGKG_04164

124. Phosphatidylserine syntase (n-C18:1)
   CDP-1,2-dioctadec-11-enoylglycerol + L-serine => Phosphatidylserine (dioctadec-11-enoyl, n-C18:1) + cytidine 5'-monophosphate(2-) + hydron  (cytosol)
   Genes: KEBJDGKG_02691

125. Phosphatidylserine syntase (n-C16:1)
   CDP-1,2-dihexadec-9-enoylglycerol + L-serine => Phosphatidylserine (dihexadec-9-enoyl, n-C16:1) + cytidine 5'-monophosphate(2-) + hydron  (cytosol)
   Genes: KEBJDGKG_02691

126. Phosphatidylserine syntase (n-C16:0)
   CDP-dipalmitoyl-sn-glycerol(2-) + L-serine => Phosphatidylserine (dihexadecanoyl, n-C16:0) + cytidine 5'-monophosphate(2-) + hydron  (cytosol)
   Genes: KEBJDGKG_02691

127. Phosphatidylserine syntase (n-C14:1)
   CDP-1,2-ditetradec-7-enoylglycerol + L-serine => Phosphatidylserine (ditetradec-7-enoyl, n-C14:1) + cytidine 5'-monophosphate(2-) + hydron  (cytosol)
   Genes: KEBJDGKG_02691

128. Glycerophosphodiester phosphodiesterase (Glycerophosphoinositol), EC 3.1.4.44
   1-(sn-glycero-3-O-phosphonato)-1D-myo-inositol + H2O => sn-glycerol 3-phosphate(2-) + hydron + myo-inositol  (cytosol)
   Genes: KEBJDGKG_03665

129. Glycerophosphodiester phosphodiesterase (Glycerophosphocholine), EC 3.1.4.2, 3.1.4.46
   choline alfoscerate + H2O => choline + sn-glycerol 3-phosphate(2-) + hydron  (periplasm)
   Genes: KEBJDGKG_02296

130. Glycerophosphodiester phosphodiesterase (Glycerophosphoinositol), EC 3.1.4.44
   1-(sn-glycero-3-O-phosphonato)-1D-myo-inositol + H2O => sn-glycerol 3-phosphate(2-) + hydron + myo-inositol  (periplasm)
   Genes: KEBJDGKG_02296

131. Glycerophosphodiester phosphodiesterase (Glycerophosphoserine), EC 3.1.4.46
   sn-glycero-3-phosphoserine(1-) + H2O => sn-glycerol 3-phosphate(2-) + hydron + L-serine  (periplasm)
   Genes: KEBJDGKG_02296

132. Phospholipase A1 (phosphatidylethanolamine, n-C14:0) (periplasm)
   Phosphatidylethanolamine (ditetradecanoyl, n-C14:0) + H2O => PE(0:0/14:0) + hydron + tetradecanoate  (periplasm)
   Genes: KEBJDGKG_04058

133. Lysophospholipase L2 (2-acylglycerophosphoethanolamine, n-C14:0)
   PE(0:0/14:0) + H2O => glycerophosphatidylethanolamine + hydron + tetradecanoate  (cytosol)
   Genes: KEBJDGKG_04062

134. Phospholipase A1 (phosphatidylethanolamine, n-C16:0) (periplasm), EC 3.1.1.32
   H2O + 1,2-dihexadecanoyl-sn-glycero-3-phosphoethanolamine zwitterion => 2-hexadecanoyl-sn-glycero-3-phosphoethanolamine zwitterion + hydron + hexadecanoate  (periplasm)
   Genes: KEBJDGKG_04058

135. Phospholipase A1 (phosphatidylethanolamine, n-C16:1) (periplasm)
   Phosphatidylethanolamine (dihexadec-9enoyl, n-C16:1) + H2O => 2-Acyl-sn-glycero-3-phosphoethanolamine (n-C16:1) + hydron + palmitoleate  (periplasm)
   Genes: KEBJDGKG_04058

136. Lysophospholipase L2 (2-acylglycerophosphoethanolamine, n-C18:0), EC 3.1.1.5
   2-octadecanoyl-sn-glycero-3-phosphoethanolamine + H2O => glycerophosphatidylethanolamine + hydron + octadecanoate  (cytosol)
   Genes: KEBJDGKG_04062

137. Lysophospholipase L2 (2-acylglycerophosphoglycerol, n-C16:1)
   2-Acyl-sn-glycero-3-phosphoglycerol (n-C16:1) + H2O => sn-glycero-3-phosphoglycerol(1-) + hydron + palmitoleate  (cytosol)
   Genes: KEBJDGKG_04062

138. Lysophospholipase L2 (2-acylglycerophosphoglycerol, n-C18:1)
   2-Acyl-sn-glycero-3-phosphoglycerol (n-C18:1) + H2O => sn-glycero-3-phosphoglycerol(1-) + hydron + oleate  (cytosol)
   Genes: KEBJDGKG_04062

139. Lysophospholipase L2 (2-acylglycerophosphoethanolamine, n-C14:1)
   2-Acyl-sn-glycero-3-phosphoethanolamine (n-C14:1) + H2O => glycerophosphatidylethanolamine + hydron + myristoleate  (cytosol)
   Genes: KEBJDGKG_04062

140. Lysophospholipase L2 (2-acylglycerophosphoethanolamine, n-C16:1)
   2-Acyl-sn-glycero-3-phosphoethanolamine (n-C16:1) + H2O => glycerophosphatidylethanolamine + hydron + palmitoleate  (cytosol)
   Genes: KEBJDGKG_04062

141. Lysophospholipase L2 (2-acylglycerophosphoethanolamine, n-C18:1)
   2-Acyl-sn-glycero-3-phosphoethanolamine (n-C18:1) + H2O => glycerophosphatidylethanolamine + hydron + oleate  (cytosol)
   Genes: KEBJDGKG_04062

142. Lysophospholipase L2 (2-acylglycerophosphoglycerol, n-C18:0)
   2-Acyl-sn-glycero-3-phosphoglycerol (n-C18:0) + H2O => sn-glycero-3-phosphoglycerol(1-) + hydron + octadecanoate  (cytosol)
   Genes: KEBJDGKG_04062

143. Lysophospholipase L2 (2-acylglycerophosphoglycerol, n-C14:1)
   2-Acyl-sn-glycero-3-phosphoglycerol (n-C14:1) + H2O => sn-glycero-3-phosphoglycerol(1-) + hydron + myristoleate  (cytosol)
   Genes: KEBJDGKG_04062

144. Phospholipase A1 (phosphatidylethanolamine, n-C12:0) (periplasm)
   Phosphatidylethanolamine (didodecanoyl, n-C12:0) + H2O => 2-Acyl-sn-glycero-3-phosphoethanolamine (n-C12:0) + dodecanoate + hydron  (periplasm)
   Genes: KEBJDGKG_04058

145. Phospholipase A1 (phosphatidylethanolamine, n-C18:1) (periplasm)
   Phosphatidylethanolamine (dioctadec-11-enoyl, n-C18:1) + H2O => 2-Acyl-sn-glycero-3-phosphoethanolamine (n-C18:1) + hydron + oleate  (periplasm)
   Genes: KEBJDGKG_04058

146. Phosphatidylglycerol phosphate phosphatase (periplasm, n-C14:0)
   Phosphatidylglycerophosphate (ditetradecanoyl, n-C14:0) + H2O => Phosphatidylglycerol (ditetradecanoyl, n-C14:0) + phosphate  (periplasm)
   Genes: KEBJDGKG_00412 or KEBJDGKG_01332

147. Phospholipase A1 (phosphatidylglycerol, n-C14:0) (periplasm)
   Phosphatidylglycerol (ditetradecanoyl, n-C14:0) + H2O => 2-Acyl-sn-glycero-3-phosphoglycerol (n-C14:0) + hydron + tetradecanoate  (periplasm)
   Genes: KEBJDGKG_04058

148. Phospholipase A2 (phosphatidylglycerol, n-C14:0) (periplasm)
   Phosphatidylglycerol (ditetradecanoyl, n-C14:0) + H2O => 1-tetradecanoyl-sn-glycero-3-phospho-(1'-sn-glycerol)(1-) + hydron + tetradecanoate  (periplasm)
   Genes: KEBJDGKG_04058

149. Lysophospholipase L1 (2-acylglycerophosphoglycerol, n-C14:0) (periplasm)
   1-tetradecanoyl-sn-glycero-3-phospho-(1'-sn-glycerol)(1-) + H2O => sn-glycero-3-phosphoglycerol(1-) + hydron + tetradecanoate  (periplasm)
   Genes: KEBJDGKG_00490

150. Glycerophosphodiester phosphodiesterase (Glycerophosphoglycerol), EC 3.1.4.46
   sn-glycero-3-phosphoglycerol(1-) + H2O => sn-glycerol 3-phosphate(2-) + glycerol + hydron  (periplasm)
   Genes: KEBJDGKG_02296

151. Cardiolipin synthase (periplasmic, n-C18:0)
   2 Phosphatidylglycerol (dioctadecanoyl, n-C18:0) <=> Cardiolipin (tetraoctadecanoyl, n-C18:0) + glycerol  (periplasm)
   Genes: KEBJDGKG_01302 or KEBJDGKG_00758

152. Cardiolipin hydrolase (periplasm, n-C18:0)
   Cardiolipin (tetraoctadecanoyl, n-C18:0) + H2O => 1,2-dioctadecanoyl-sn-glycerol 3-phosphate + Phosphatidylglycerol (dioctadecanoyl, n-C18:0) + hydron  (periplasm)

153. Phosphatidate phosphatase (periplasmic, n-C18:0)
   1,2-dioctadecanoyl-sn-glycerol 3-phosphate + H2O => 1,2-dioctadecanoyl-sn-glycerol + phosphate  (periplasm)
   Genes: KEBJDGKG_01332

154. Phospholipase A2 (phosphatidate, n-C18:0) (periplasm)
   1,2-dioctadecanoyl-sn-glycerol 3-phosphate + H2O => 1-stearoyl-sn-glycero-3-phosphate(2-) + hydron + octadecanoate  (periplasm)
   Genes: KEBJDGKG_04058

155. Lysophospholipase L1 (2-acylglycerophosphotidate, n-C18:0) (periplasm), EC 3.1.1.5
   1-stearoyl-sn-glycero-3-phosphate(2-) + H2O => sn-glycerol 3-phosphate(2-) + hydron + octadecanoate  (periplasm)
   Genes: KEBJDGKG_00490

156. Phospholipase A1 (phosphatidate, n-C18:0) (periplasm)
   1,2-dioctadecanoyl-sn-glycerol 3-phosphate + H2O => 2-octadecanoyl-sn-glycerol 3-phosphate + octadecanoate  (periplasm)
   Genes: KEBJDGKG_04058

157. Phospholipase A1 (phosphatidylglycerol, n-C18:0) (periplasm)
   Phosphatidylglycerol (dioctadecanoyl, n-C18:0) + H2O => 2-Acyl-sn-glycero-3-phosphoglycerol (n-C18:0) + hydron + octadecanoate  (periplasm)
   Genes: KEBJDGKG_04058

158. Phospholipase A2 (phosphatidylglycerol, n-C18:0) (periplasm)
   Phosphatidylglycerol (dioctadecanoyl, n-C18:0) + H2O => 1-octadecanoyl-sn-glycero-3-phospho-(1'-sn-glycerol)(1-) + hydron + octadecanoate  (periplasm)
   Genes: KEBJDGKG_04058

159. Lysophospholipase L1 (2-acylglycerophosphoglycerol, n-C18:0) (periplasm)
   1-octadecanoyl-sn-glycero-3-phospho-(1'-sn-glycerol)(1-) + H2O => sn-glycero-3-phosphoglycerol(1-) + hydron + octadecanoate  (periplasm)
   Genes: KEBJDGKG_00490

160. Cardiolipin synthase (periplasmic, n-C18:1)
   2 Phosphatidylglycerol (dioctadec-11-enoyl, n-C18:1) <=> Cardiolipin (tetraoctadec-11-enoyl, n-C18:1) + glycerol  (periplasm)
   Genes: KEBJDGKG_01302 or KEBJDGKG_00758

161. Cardiolipin hydrolase (periplasm, n-C18:1)
   Cardiolipin (tetraoctadec-11-enoyl, n-C18:1) + H2O => 1,2-dioctadec-11-enoyl-sn-glycerol 3-phosphate + Phosphatidylglycerol (dioctadec-11-enoyl, n-C18:1) + hydron  (periplasm)

162. Phospholipase A1 (phosphatidate, n-C18:1) (periplasm)
   1,2-dioctadec-11-enoyl-sn-glycerol 3-phosphate + H2O => 2-octadec-11-enoyl-sn-glycerol 3-phosphate + oleate  (periplasm)
   Genes: KEBJDGKG_04058

163. Phospholipase A2 (phosphatidate, n-C18:1) (periplasm)
   1,2-dioctadec-11-enoyl-sn-glycerol 3-phosphate + H2O => 1-octadec-11-enoyl-sn-glycerol 3-phosphate + hydron + oleate  (periplasm)
   Genes: KEBJDGKG_04058

164. Lysophospholipase L1 (2-acylglycerophosphotidate, n-C18:1) (periplasm)
   1-octadec-11-enoyl-sn-glycerol 3-phosphate + H2O => sn-glycerol 3-phosphate(2-) + hydron + oleate  (periplasm)
   Genes: KEBJDGKG_00490

165. Phosphatidate phosphatase (periplasmic, n-C18:1)
   1,2-dioctadec-11-enoyl-sn-glycerol 3-phosphate + H2O => 1,2-di-[(11Z)-octadecenoyl]glycerol + phosphate  (periplasm)
   Genes: KEBJDGKG_01332

166. Phospholipase A1 (phosphatidylglycerol, n-C18:1) (periplasm)
   Phosphatidylglycerol (dioctadec-11-enoyl, n-C18:1) + H2O => 2-Acyl-sn-glycero-3-phosphoglycerol (n-C18:1) + hydron + oleate  (periplasm)
   Genes: KEBJDGKG_04058

167. Phospholipase A2 (phosphatidylglycerol, n-C18:1) (periplasm)
   Phosphatidylglycerol (dioctadec-11-enoyl, n-C18:1) + H2O => 1-Acyl-sn-glycero-3-phosphoglycerol (n-C18:1) + hydron + oleate  (periplasm)
   Genes: KEBJDGKG_04058

168. Lysophospholipase L1 (2-acylglycerophosphoglycerol, n-C18:1) (periplasm)
   1-Acyl-sn-glycero-3-phosphoglycerol (n-C18:1) + H2O => sn-glycero-3-phosphoglycerol(1-) + hydron + oleate  (periplasm)
   Genes: KEBJDGKG_00490

169. Cardiolipin synthase (periplasmic, n-C12:0)
   2 Phosphatidylglycerol (didodecanoyl, n-C12:0) <=> Cardiolipin (tetradodecanoyl, n-C12:0) + glycerol  (periplasm)
   Genes: KEBJDGKG_00758 or KEBJDGKG_01302

170. Cardiolipin hydrolase (periplasm, n-C12:0)
   Cardiolipin (tetradodecanoyl, n-C12:0) + H2O => 1,2-didodecanoyl-sn-glycerol 3-phosphate + Phosphatidylglycerol (didodecanoyl, n-C12:0) + hydron  (periplasm)

171. Phosphatidate phosphatase (periplasmic, n-C12:0)
   1,2-didodecanoyl-sn-glycerol 3-phosphate + H2O => 1,2-dilauroyl-sn-glycerol + phosphate  (periplasm)
   Genes: KEBJDGKG_01332

172. Phospholipase A2 (phosphatidate, n-C12:0) (periplasm)
   1,2-didodecanoyl-sn-glycerol 3-phosphate + H2O => 1-lauroyl-sn-glycerol 3-phosphate(2-) + dodecanoate + hydron  (periplasm)
   Genes: KEBJDGKG_04058

173. Lysophospholipase L1 (2-acylglycerophosphotidate, n-C12:0) (periplasm), EC 3.1.1.5
   1-lauroyl-sn-glycerol 3-phosphate(2-) + H2O => dodecanoate + sn-glycerol 3-phosphate(2-) + hydron  (periplasm)
   Genes: KEBJDGKG_00490

174. Phospholipase A1 (phosphatidate, n-C12:0) (periplasm)
   1,2-didodecanoyl-sn-glycerol 3-phosphate + H2O => 2-dodecanoyl-sn-glycerol 3-phosphate + dodecanoate  (periplasm)
   Genes: KEBJDGKG_04058

175. Phospholipase A1 (phosphatidylglycerol, n-C12:0) (periplasm)
   Phosphatidylglycerol (didodecanoyl, n-C12:0) + H2O => 2-Acyl-sn-glycero-3-phosphoglycerol (n-C12:0) + dodecanoate + hydron  (periplasm)
   Genes: KEBJDGKG_04058

176. Phospholipase A2 (phosphatidylglycerol, n-C12:0) (periplasm)
   Phosphatidylglycerol (didodecanoyl, n-C12:0) + H2O => 1-Acyl-sn-glycero-3-phosphoglycerol (n-C12:0) + dodecanoate + hydron  (periplasm)
   Genes: KEBJDGKG_04058

177. Lysophospholipase L1 (2-acylglycerophosphoglycerol, n-C12:0) (periplasm)
   1-Acyl-sn-glycero-3-phosphoglycerol (n-C12:0) + H2O => dodecanoate + sn-glycero-3-phosphoglycerol(1-) + hydron  (periplasm)
   Genes: KEBJDGKG_00490

178. Cardiolipin synthase (periplasmic, n-C16:0)
   2 Phosphatidylglycerol (dihexadecanoyl, n-C16:0) <=> Cardiolipin (tetrahexadecanoyl, n-C16:0) + glycerol  (periplasm)
   Genes: KEBJDGKG_00758 or KEBJDGKG_01302

179. Cardiolipin hydrolase (periplasm, n-C16:0)
   Cardiolipin (tetrahexadecanoyl, n-C16:0) + H2O => Phosphatidylglycerol (dihexadecanoyl, n-C16:0) + hydron + 1,2-dihexadecanoyl-sn-glycerol-3-phosphate(2-)  (periplasm)

180. Phospholipase A2 (phosphatidylglycerol, n-C16:0) (periplasm)
   Phosphatidylglycerol (dihexadecanoyl, n-C16:0) + H2O => 1-hexadecanoyl-sn-glycero-3-phospho-(1'-sn-glycerol)(1-) + hydron + hexadecanoate  (periplasm)
   Genes: KEBJDGKG_04058

181. Lysophospholipase L1 (2-acylglycerophosphoglycerol, n-C16:0) (periplasm)
   1-hexadecanoyl-sn-glycero-3-phospho-(1'-sn-glycerol)(1-) + H2O => sn-glycero-3-phosphoglycerol(1-) + hydron + hexadecanoate  (periplasm)
   Genes: KEBJDGKG_00490

182. Phospholipase A1 (phosphatidylglycerol, n-C16:0) (periplasm)
   Phosphatidylglycerol (dihexadecanoyl, n-C16:0) + H2O => 2-Acyl-sn-glycero-3-phosphoglycerol (n-C16:0) + hydron + hexadecanoate  (periplasm)
   Genes: KEBJDGKG_04058

183. Phosphatidate phosphatase (periplasmic, n-C16:0), EC 3.1.3.4
   H2O + 1,2-dihexadecanoyl-sn-glycerol-3-phosphate(2-) => 1,2-dipalmitoyl-sn-glycerol + phosphate  (periplasm)
   Genes: KEBJDGKG_01332

184. Phospholipase A2 (phosphatidate, n-C16:0) (periplasm), EC 3.1.1.4
   H2O + 1,2-dihexadecanoyl-sn-glycerol-3-phosphate(2-) => 1-palmitoyl-sn-glycerol 3-phosphate(2-) + hydron + hexadecanoate  (periplasm)
   Genes: KEBJDGKG_04058

185. Lysophospholipase L1 (2-acylglycerophosphotidate, n-C16:0) (periplasm), EC 3.1.1.5
   1-palmitoyl-sn-glycerol 3-phosphate(2-) + H2O => sn-glycerol 3-phosphate(2-) + hydron + hexadecanoate  (periplasm)
   Genes: KEBJDGKG_00490

186. Phospholipase A1 (phosphatidate, n-C16:0) (periplasm)
   H2O + 1,2-dihexadecanoyl-sn-glycerol-3-phosphate(2-) => 2-hexadecanoyl-sn-glycerol 3-phosphate + hexadecanoate  (periplasm)
   Genes: KEBJDGKG_04058

187. Cardiolipin synthase (periplasmic, n-C16:1)
   2 Phosphatidylglycerol (dihexadec-9-enoyl, n-C16:1) <=> Cardiolipin (tetrahexadec-9-enoyl, n-C16:1) + glycerol  (periplasm)
   Genes: KEBJDGKG_01302 or KEBJDGKG_00758

188. Cardiolipin hydrolase (periplasm, n-C16:1)
   Cardiolipin (tetrahexadec-9-enoyl, n-C16:1) + H2O => 1,2-dihexadec-9-enoyl-sn-glycerol 3-phosphate + Phosphatidylglycerol (dihexadec-9-enoyl, n-C16:1) + hydron  (periplasm)

189. Phosphatidate phosphatase (periplasmic, n-C16:1)
   1,2-dihexadec-9-enoyl-sn-glycerol 3-phosphate + H2O => 1,2-di-palmitoleoyl-2-sn-glycerol + phosphate  (periplasm)
   Genes: KEBJDGKG_01332

190. Phospholipase A2 (phosphatidate, n-C16:1) (periplasm)
   1,2-dihexadec-9-enoyl-sn-glycerol 3-phosphate + H2O => 1-hexadec-9-enoyl-sn-glycerol 3-phosphate + hydron + palmitoleate  (periplasm)
   Genes: KEBJDGKG_04058

191. Lysophospholipase L1 (2-acylglycerophosphotidate, n-C16:1) (periplasm)
   1-hexadec-9-enoyl-sn-glycerol 3-phosphate + H2O => sn-glycerol 3-phosphate(2-) + hydron + palmitoleate  (periplasm)
   Genes: KEBJDGKG_00490

192. Phospholipase A1 (phosphatidate, n-C16:1) (periplasm)
   1,2-dihexadec-9-enoyl-sn-glycerol 3-phosphate + H2O => 2-hexadec-9-enoyl-sn-glycerol 3-phosphate + palmitoleate  (periplasm)
   Genes: KEBJDGKG_04058

193. Phospholipase A1 (phosphatidylglycerol, n-C16:1) (periplasm)
   Phosphatidylglycerol (dihexadec-9-enoyl, n-C16:1) + H2O => 2-Acyl-sn-glycero-3-phosphoglycerol (n-C16:1) + hydron + palmitoleate  (periplasm)
   Genes: KEBJDGKG_04058

194. Phospholipase A2 (phosphatidylglycerol, n-C16:1) (periplasm)
   Phosphatidylglycerol (dihexadec-9-enoyl, n-C16:1) + H2O => 1-Acyl-sn-glycero-3-phosphoglycerol (n-C16:1) + hydron + palmitoleate  (periplasm)
   Genes: KEBJDGKG_04058

195. Lysophospholipase L1 (2-acylglycerophosphoglycerol, n-C16:1) (periplasm)
   1-Acyl-sn-glycero-3-phosphoglycerol (n-C16:1) + H2O => sn-glycero-3-phosphoglycerol(1-) + hydron + palmitoleate  (periplasm)
   Genes: KEBJDGKG_00490

196. Cardiolipin synthase (periplasmic, n-C14:0)
   2 Phosphatidylglycerol (ditetradecanoyl, n-C14:0) <=> Cardiolipin (tetratetradecanoyl, n-C14:0) + glycerol  (periplasm)
   Genes: KEBJDGKG_01302 or KEBJDGKG_00758

197. Cardiolipin hydrolase (periplasm, n-C14:0)
   Cardiolipin (tetratetradecanoyl, n-C14:0) + H2O => Phosphatidylglycerol (ditetradecanoyl, n-C14:0) + hydron + 1,2-dimyrsitoylphosphatidate(2-)  (periplasm)

198. Phosphatidate phosphatase (periplasmic, n-C14:0)
   H2O + 1,2-dimyrsitoylphosphatidate(2-) => 1,2 ditetradecanoylglycerol + phosphate  (periplasm)
   Genes: KEBJDGKG_01332

199. Phospholipase A2 (phosphatidate, n-C14:0) (periplasm)
   H2O + 1,2-dimyrsitoylphosphatidate(2-) => 1-tetradecanoyl-sn-glycerol 3-phosphate + hydron + tetradecanoate  (periplasm)
   Genes: KEBJDGKG_04058

200. Lysophospholipase L1 (2-acylglycerophosphotidate, n-C14:0) (periplasm)
   1-tetradecanoyl-sn-glycerol 3-phosphate + H2O => sn-glycerol 3-phosphate(2-) + hydron + tetradecanoate  (periplasm)
   Genes: KEBJDGKG_00490

201. Phospholipase A1 (phosphatidate, n-C14:0) (periplasm)
   H2O + 1,2-dimyrsitoylphosphatidate(2-) => 2-tetradecanoyl-sn-glycerol 3-phosphate + tetradecanoate  (periplasm)
   Genes: KEBJDGKG_04058

202. Cardiolipin synthase (periplasmic, n-C14:1)
   2 Phosphatidylglycerol (ditetradec-7-enoyl, n-C14:1) <=> Cardiolipin (tetratetradec-7-enoyl, n-C14:1) + glycerol  (periplasm)
   Genes: KEBJDGKG_01302 or KEBJDGKG_00758

203. Cardiolipin hydrolase (periplasm, n-C14:1)
   Cardiolipin (tetratetradec-7-enoyl, n-C14:1) + H2O => 1,2-ditetradec-7-enoyl-sn-glycerol 3-phosphate + Phosphatidylglycerol (ditetradec-7-enoyl, n-C14:1) + hydron  (periplasm)

204. Phosphatidate phosphatase (periplasmic, n-C14:1)
   1,2-ditetradec-7-enoyl-sn-glycerol 3-phosphate + H2O => 1,2-di-(7Z-tetradecenoyl)-sn-glycerol + phosphate  (periplasm)
   Genes: KEBJDGKG_01332

205. Phospholipase A2 (phosphatidate, n-C14:1) (periplasm)
   1,2-ditetradec-7-enoyl-sn-glycerol 3-phosphate + H2O => 1-tetradec-7-enoyl-sn-glycerol 3-phosphate + hydron + myristoleate  (periplasm)
   Genes: KEBJDGKG_04058

206. Lysophospholipase L1 (2-acylglycerophosphotidate, n-C14:1) (periplasm)
   1-tetradec-7-enoyl-sn-glycerol 3-phosphate + H2O => sn-glycerol 3-phosphate(2-) + hydron + myristoleate  (periplasm)
   Genes: KEBJDGKG_00490

207. Phospholipase A1 (phosphatidate, n-C14:1) (periplasm)
   1,2-ditetradec-7-enoyl-sn-glycerol 3-phosphate + H2O => 2-tetradec-7-enoyl-sn-glycerol 3-phosphate + myristoleate  (periplasm)
   Genes: KEBJDGKG_04058

208. Phospholipase A1 (phosphatidylglycerol, n-C14:1) (periplasm)
   Phosphatidylglycerol (ditetradec-7-enoyl, n-C14:1) + H2O => 2-Acyl-sn-glycero-3-phosphoglycerol (n-C14:1) + hydron + myristoleate  (periplasm)
   Genes: KEBJDGKG_04058

209. Phospholipase A2 (phosphatidylglycerol, n-C14:1) (periplasm)
   Phosphatidylglycerol (ditetradec-7-enoyl, n-C14:1) + H2O => 1-Acyl-sn-glycero-3-phosphoglycerol (n-C14:1) + hydron + myristoleate  (periplasm)
   Genes: KEBJDGKG_04058

210. Lysophospholipase L1 (2-acylglycerophosphoglycerol, n-C14:1) (periplasm)
   1-Acyl-sn-glycero-3-phosphoglycerol (n-C14:1) + H2O => sn-glycero-3-phosphoglycerol(1-) + hydron + myristoleate  (periplasm)
   Genes: KEBJDGKG_00490

211. Phosphatidylglycerol phosphate phosphatase (periplasm, n-C14:1)
   Phosphatidylglycerophosphate (ditetradec-7-enoyl, n-C14:1) + H2O => Phosphatidylglycerol (ditetradec-7-enoyl, n-C14:1) + phosphate  (periplasm)
   Genes: KEBJDGKG_00412 or KEBJDGKG_01332

212. Phosphatidylglycerol phosphate phosphatase (periplasm, n-C16:0)
   Phosphatidylglycerophosphate (dihexadecanoyl, n-C16:0) + H2O => Phosphatidylglycerol (dihexadecanoyl, n-C16:0) + phosphate  (periplasm)
   Genes: KEBJDGKG_00412 or KEBJDGKG_01332

213. Phosphatidylglycerol phosphate phosphatase (periplasm, n-C18:0)
   Phosphatidylglycerophosphate (dioctadecanoyl, n-C18:0) + H2O => Phosphatidylglycerol (dioctadecanoyl, n-C18:0) + phosphate  (periplasm)
   Genes: KEBJDGKG_00412 or KEBJDGKG_01332

214. Phospholipase A1 (phosphatidylethanolamine, n-C18:0) (periplasm), EC 3.1.1.32
   H2O + 1,2-distearoylphosphatidylethanolamine zwitterion => 2-octadecanoyl-sn-glycero-3-phosphoethanolamine + hydron + octadecanoate  (periplasm)
   Genes: KEBJDGKG_04058

215. Lysophospholipase L2 (2-acylglycerophosphotidate, n-C14:1)
   2-tetradec-7-enoyl-sn-glycerol 3-phosphate + H2O => sn-glycerol 3-phosphate(2-) + 2 hydron + myristoleate  (cytosol)
   Genes: KEBJDGKG_04062

216. Glycerophosphodiester phosphodiesterase (Glycerophosphoserine), EC 3.1.4.46
   sn-glycero-3-phosphoserine(1-) + H2O => sn-glycerol 3-phosphate(2-) + hydron + L-serine  (cytosol)
   Genes: KEBJDGKG_03665

217. Phospholipase A2 (phosphatidylethanolamine, n-C14:1) (periplasm)
   Phosphatidylethanolamine (ditetradec-7-enoyl, n-C14:1) + H2O => 1-Acyl-sn-glycero-3-phosphoethanolamine (n-C14:1) + hydron + myristoleate  (periplasm)
   Genes: KEBJDGKG_04058

218. Lysophospholipase L1 (2-acylglycerophosphoethanolamine, n-C14:1) (periplasm)
   1-Acyl-sn-glycero-3-phosphoethanolamine (n-C14:1) + H2O => glycerophosphatidylethanolamine + hydron + myristoleate  (periplasm)
   Genes: KEBJDGKG_00490

219. Glycerophosphodiester phosphodiesterase (Glycerophosphoethanolamine), EC 3.1.4.2, 3.1.4.46
   glycerophosphatidylethanolamine + H2O => ethanolaminium(1+) + sn-glycerol 3-phosphate(2-) + hydron  (periplasm)
   Genes: KEBJDGKG_02296

220. Phospholipase A2 (phosphatidylethanolamine, n-C18:1) (periplasm)
   Phosphatidylethanolamine (dioctadec-11-enoyl, n-C18:1) + H2O => 1-Acyl-sn-glycero-3-phosphoethanolamine (n-C18:1) + hydron + oleate  (periplasm)
   Genes: KEBJDGKG_04058

221. Lysophospholipase L1 (2-acylglycerophosphoethanolamine, n-C18:1) (periplasm)
   1-Acyl-sn-glycero-3-phosphoethanolamine (n-C18:1) + H2O => glycerophosphatidylethanolamine + hydron + oleate  (periplasm)
   Genes: KEBJDGKG_00490

222. Phospholipase A2 (phosphatidylethanolamine, n-C14:0) (periplasm)
   Phosphatidylethanolamine (ditetradecanoyl, n-C14:0) + H2O => 1-myristoyl-sn-glycero-3-phosphoethanolamine zwitterion + hydron + tetradecanoate  (periplasm)
   Genes: KEBJDGKG_04058

223. Lysophospholipase L1 (2-acylglycerophosphoethanolamine, n-C14:0) (periplasm)
   1-myristoyl-sn-glycero-3-phosphoethanolamine zwitterion + H2O => glycerophosphatidylethanolamine + hydron + tetradecanoate  (periplasm)
   Genes: KEBJDGKG_00490

224. Phospholipase A2 (phosphatidylethanolamine, n-C16:0) (periplasm)
   H2O + 1,2-dihexadecanoyl-sn-glycero-3-phosphoethanolamine zwitterion => 1-hexadecanoyl-sn-glycero-3-phosphoethanolamine zwitterion + hydron + hexadecanoate  (periplasm)
   Genes: KEBJDGKG_04058

225. Lysophospholipase L1 (2-acylglycerophosphoethanolamine, n-C16:0) (periplasm)
   1-hexadecanoyl-sn-glycero-3-phosphoethanolamine zwitterion + H2O => glycerophosphatidylethanolamine + hydron + hexadecanoate  (periplasm)
   Genes: KEBJDGKG_00490

226. Phosphatidylglycerol phosphate phosphatase (periplasm, n-C14:0)
   Phosphatidylglycerophosphate (didodecanoyl, n-C12:0) + H2O => Phosphatidylglycerol (didodecanoyl, n-C12:0) + phosphate  (periplasm)
   Genes: KEBJDGKG_00412 or KEBJDGKG_01332

227. Phosphatidylglycerol phosphate phosphatase (periplasm, n-C18:1)
   Phosphatidylglycerophosphate (dioctadec-11-enoyl, n-C18:1) + H2O => Phosphatidylglycerol (dioctadec-11-enoyl, n-C18:1) + phosphate  (periplasm)
   Genes: KEBJDGKG_00412 or KEBJDGKG_01332

228. Lysophospholipase L2 (2-acylglycerophosphoethanolamine, n-C16:0), EC 3.1.1.5
   2-hexadecanoyl-sn-glycero-3-phosphoethanolamine zwitterion + H2O => glycerophosphatidylethanolamine + hydron + hexadecanoate  (cytosol)
   Genes: KEBJDGKG_04062

229. Lysophospholipase L2 (2-acylglycerophosphoglycerol, n-C14:0)
   2-Acyl-sn-glycero-3-phosphoglycerol (n-C14:0) + H2O => sn-glycero-3-phosphoglycerol(1-) + hydron + tetradecanoate  (cytosol)
   Genes: KEBJDGKG_04062

230. Lysophospholipase L2 (2-acylglycerophosphoglycerol, n-C16:0)
   2-Acyl-sn-glycero-3-phosphoglycerol (n-C16:0) + H2O => sn-glycero-3-phosphoglycerol(1-) + hydron + hexadecanoate  (cytosol)
   Genes: KEBJDGKG_04062

231. Lysophospholipase L2 (2-acylglycerophosphoglycerol, n-C12:0)
   2-Acyl-sn-glycero-3-phosphoglycerol (n-C12:0) + H2O => dodecanoate + sn-glycero-3-phosphoglycerol(1-) + hydron  (cytosol)
   Genes: KEBJDGKG_04062

232. Phosphatidylglycerol phosphate phosphatase (periplasm, n-C16:1)
   Phosphatidylglycerophosphate (dihexadec-9-enoyl, n-C16:1) + H2O => Phosphatidylglycerol (dihexadec-9-enoyl, n-C16:1) + phosphate  (periplasm)
   Genes: KEBJDGKG_00412 or KEBJDGKG_01332

233. Phospholipase A1 (phosphatidylethanolamine, n-C14:1) (periplasm)
   Phosphatidylethanolamine (ditetradec-7-enoyl, n-C14:1) + H2O => 2-Acyl-sn-glycero-3-phosphoethanolamine (n-C14:1) + hydron + myristoleate  (periplasm)
   Genes: KEBJDGKG_04058

234. Lysophospholipase L2 (2-acylglycerophosphoethanolamine, n-C12:0)
   2-Acyl-sn-glycero-3-phosphoethanolamine (n-C12:0) + H2O => dodecanoate + glycerophosphatidylethanolamine + hydron  (cytosol)
   Genes: KEBJDGKG_04062

235. Phospholipase A2 (phosphatidylethanolamine, n-C12:0) (periplasm)
   Phosphatidylethanolamine (didodecanoyl, n-C12:0) + H2O => PE(12:0/0:0) + dodecanoate + hydron  (periplasm)
   Genes: KEBJDGKG_04058

236. Lysophospholipase L1 (2-acylglycerophosphoethanolamine, n-C12:0) (periplasm)
   PE(12:0/0:0) + H2O => dodecanoate + glycerophosphatidylethanolamine + hydron  (periplasm)
   Genes: KEBJDGKG_00490

237. Lysophospholipase L2 (2-acylglycerophosphotidate, n-C12:0)
   2-dodecanoyl-sn-glycerol 3-phosphate + H2O => dodecanoate + sn-glycerol 3-phosphate(2-) + 2 hydron  (cytosol)
   Genes: KEBJDGKG_04062

238. Phospholipase A2 (phosphatidylethanolamine, n-C16:1) (periplasm)
   Phosphatidylethanolamine (dihexadec-9enoyl, n-C16:1) + H2O => 1-Acyl-sn-glycero-3-phosphoethanolamine (n-C16:1) + hydron + palmitoleate  (periplasm)
   Genes: KEBJDGKG_04058

239. Lysophospholipase L1 (2-acylglycerophosphoethanolamine, n-C16:1) (periplasm)
   1-Acyl-sn-glycero-3-phosphoethanolamine (n-C16:1) + H2O => glycerophosphatidylethanolamine + hydron + palmitoleate  (periplasm)
   Genes: KEBJDGKG_00490

240. Phospholipase A2 (phosphatidylethanolamine, n-C18:0) (periplasm)
   H2O + 1,2-distearoylphosphatidylethanolamine zwitterion => 1-stearoyl-sn-glycero-3-phosphoethanolamine + hydron + octadecanoate  (periplasm)
   Genes: KEBJDGKG_04058

241. Lysophospholipase L1 (2-acylglycerophosphoethanolamine, n-C18:0) (periplasm)
   1-stearoyl-sn-glycero-3-phosphoethanolamine + H2O => glycerophosphatidylethanolamine + hydron + octadecanoate  (periplasm)
   Genes: KEBJDGKG_00490

242. Lysophospholipase L2 (2-acylglycerophosphotidate, n-C14:0)
   2-tetradecanoyl-sn-glycerol 3-phosphate + H2O => sn-glycerol 3-phosphate(2-) + 2 hydron + tetradecanoate  (cytosol)
   Genes: KEBJDGKG_04062

243. Lysophospholipase L2 (2-acylglycerophosphotidate, n-C16:0)
   2-hexadecanoyl-sn-glycerol 3-phosphate + H2O => sn-glycerol 3-phosphate(2-) + 2 hydron + hexadecanoate  (cytosol)
   Genes: KEBJDGKG_04062

244. Lysophospholipase L2 (2-acylglycerophosphotidate, n-C16:1)
   2-hexadec-9-enoyl-sn-glycerol 3-phosphate + H2O => sn-glycerol 3-phosphate(2-) + 2 hydron + palmitoleate  (cytosol)
   Genes: KEBJDGKG_04062

245. Lysophospholipase L2 (2-acylglycerophosphotidate, n-C18:0)
   2-octadecanoyl-sn-glycerol 3-phosphate + H2O => sn-glycerol 3-phosphate(2-) + 2 hydron + octadecanoate  (cytosol)
   Genes: KEBJDGKG_04062

246. Lysophospholipase L2 (2-acylglycerophosphotidate, n-C18:1)
   2-octadec-11-enoyl-sn-glycerol 3-phosphate + H2O => sn-glycerol 3-phosphate(2-) + 2 hydron + oleate  (cytosol)
   Genes: KEBJDGKG_04062

Subsystem: Glycerophospholipid Metabolism